One subsystem of SRR9275469.asm1 (Gibbons-Lab/2021_microbiome_course_data), a genome-scale metabolic model of an organism or community that the file does not name: 12 reactions and 6 genes.
The model file names no subsystems; reactions are grouped by the subsystem or pathway that their identifiers have in BiGG, VMH, KEGG or MetaCyc, so a group may be only a fragment of its pathway.

1. DGTP:pyruvate 2-O-phosphotransferase, cytosol, EC 2.7.1.40
   DGDP + H+ + Phosphoenolpyruvate -> DGTP + Pyruvate  (cytosol)
   Genes: k141_38_17

2. Allantoin transport in via proton symport
   Allantoin [extracellular space] + H+ [extracellular space] -> Allantoin [cytosol] + H+ [cytosol]

3. ANTDR
   ATP + Reduced FMN -> DATP + FMN C17H19N4O9P + H2O  (cytosol)
   Genes: k141_48_83

4. AP3S
   ADP + ATP + 4 H+ -> P1,P3-Bis(5-adenosyl) triphosphate + Diphosphate  (cytosol)
   Genes: k141_143_183

5. TPHAP
   H2O + P1,P3-Bis(5-adenosyl) triphosphate -> ADP + AMP + 5 H+  (cytosol)

6. ATAH_1
   Allantoate + H2O <-> (-)-Ureidoglycolate + Urea  (cytosol)

7. Deoxyguanosine kinase, EC 2.7.1.113, 2.7.1.145, 2.7.1.74
   ATP + Deoxyguanosine -> ADP + DGMP + H+  (cytosol)
   Genes: k141_143_84

8. GDPDPKE
   ATP + GTP + 6 H+ -> AMP + PppGpp  (cytosol)
   Genes: k141_55_67

9. PPGPPDPE
   H2O + PppGpp -> GTP + 7 H+ + Diphosphate  (cytosol)
   Genes: k141_55_67

10. Nucleoside diphosphate kinase  ATPIDP, EC 2.7.4.6
   ATP + IDP <-> ADP + ITP  (cytosol)
   Genes: k141_55_223

11. RNTR2_2
   Reduced FMN + GTP -> DGTP + FMN C17H19N4O9P + H2O  (cytosol)
   Genes: k141_48_83

12. DATP:pyruvate O2-phosphotransferase Purine metabolism EC:2.7.1.40
   DADP + H+ + Phosphoenolpyruvate -> DATP + Pyruvate  (cytosol)
   Genes: k141_38_17

Genes: k141_38_17, k141_48_83, k141_143_183, k141_143_84, k141_55_67, k141_55_223

Subsystem: Purine metabolism